KBase model GCF_000212395.1: Thiamine metabolism
Organism: Thermodesulfobium narugense DSM 14796
5 reactions and 4 genes.
The model file names no subsystems; reactions are grouped by the subsystem or pathway that their identifiers have in BiGG, VMH, KEGG or MetaCyc, so a group may be only a fragment of its pathway.

1. 1-Deoxy-D-xylulose-5-phosphate pyruvate-lyase (carboxylating), EC 2.2.1.7
   Pyruvate + H+ + Glyceraldehyde3-phosphate → CO2 + 1-deoxy-D-xylulose5-phosphate  (cytosol)
   Genes: THENA_RS05070

2. ATP:4-methyl-5-(2-hydroxyethyl)-thiazole 2-phosphotransferase, EC 2.7.1.50
   ATP + 4-Methyl-5--2-hydroxyethyl-thiazole ⇌ ADP + H+ + 4-Methyl-5--2-phosphoethyl-thiazole  (cytosol)
   Genes: THENA_RS09210

3. 2-methyl-4-amino-5-hydroxymethylpyrimidine-diphosphate:4-methyl-5-(2-phosphoethyl)-thiazole 2-methyl-4-aminopyridine-5-methenyltransferase, EC 2.5.1.3
   4-Methyl-5--2-phosphoethyl-thiazole + 4-Amino-2-methyl-5-diphosphomethylpyrimidine ⇌ PPi + Thiamine phosphate  (cytosol)
   Genes: THENA_RS02505

4. ATP:thiamin-phosphate phosphotransferase, EC 2.7.4.16
   ATP + H+ + Thiamine phosphate ⇌ ADP + TPP  (cytosol)
   Genes: THENA_RS02515

5. ATP:4-amino-2-methyl-5-phosphomethylpyrimidine phosphotransferase, EC 2.7.4.7
   ATP + H+ + 4-Amino-5-phosphomethyl-2-methylpyrimidine → ADP + 4-Amino-2-methyl-5-diphosphomethylpyrimidine  (cytosol)